# Aminobenzoate degradation - Streptococcus agalactiae 138spar
KEGG pathway sagc00627
Organism: Streptococcus agalactiae 138spar (Prokaryotes > Bacteria > Bacilli > Streptococcus)
The steps and any description are KEGG's general ones. This genome's genes are matched to them by orthology.
Class: Metabolism > Xenobiotics biodegradation and metabolism

Reactions:
* Benzoyl phosphate => Benzoate. Benzoyl phosphate + H2O <=> Benzoate + Orthophosphate (R01421, EC 3.6.1.7). Catalysed by acylphosphatase: DN94_07170.
* Benzamide => Benzoate. Benzamide + H2O <=> Benzoate + Ammonia (R05590, EC 3.5.1.4). Catalysed by amidase: DN94_06590.
